A KEGG organism pathway
Organism: Canis lupus dingo (dingo) (Eukaryotes > Animals > Mammals > Carnivora)
Projected from a reference pathway through KEGG orthologs, so not all of it need apply to this organism.

[Interactions and regulation (reference wiring, genes placed by orthology)]
  Key: -> activation, -| inhibition, => induced expression, =| repressed expression, --- binding, -+- dissociation, ..> indirect effect, -/- lost interaction, ... state change.
  CRB1/CRB2 --- CRB1/CRB2
  CDH1/112646860 [CDH1] --- CDH1/112646860 [CDH1]
  PARD3 --- PARD6G/PARD6A/PARD6B
  PARD6G/PARD6A/PARD6B --- PRKCZ/PRKCI
  PATJ --- PALS1
  PALS1 --- AMOT
  AMOT --- YAP1/WWTR1
  WTIP/AJUBA/LIMD1 -| SAV1; LATS1/LATS2
  LATS1/LATS2 -| YAP1/WWTR1 (phosphorylation)
  the complex of LLGL1/LLGL2 + SCRIB + DLG1 group (DLG1, DLG2, DLG3, DLG4, DLG5) -| YAP1/WWTR1 (indirect effect)
  the complex of WWC1 + NF2 + FRMD1/FRMD6 -> STK3 (indirect effect)
  STK3 -> LATS1/LATS2; MOB1B/MOB1A (phosphorylation)
  FBXW11/BTRC -| YAP1/WWTR1
  CSNK1D/CSNK1E -| YAP1/WWTR1
  the complex of YAP1/WWTR1 + TP73 => BBC3
  the complex of YAP1/WWTR1 + TEAD3 group (TEAD3, TEAD2, TEAD1, TEAD4) => CCN2; GLI2
  TGFB1/TGFB2/TGFB3 -> TGFBR1/TGFBR2
  TGFBR1/TGFBR2 -> SMAD2/SMAD3 (phosphorylation)
  SMAD2/SMAD3 -> BMPR1A/BMPR1B/BMPR2; SMAD1 (phosphorylation)
  SMAD2/SMAD3 --- SMAD4
  BMPR1A/BMPR1B/BMPR2 -> SMAD1 (phosphorylation)
  SMAD1 --- SMAD4
  the complex of SMAD7 + YAP1 -| TGFBR1/TGFBR2; SMAD2/SMAD3
  RASSF6 -| STK3
  RASSF1 -> STK3
  PPP2CB group (PPP2CB, PPP2CA, PPP2R1A, PPP2R1B, PPP2R2C, PPP2R2B, PPP2R2A, PPP2R2D) -| STK3 (dephosphorylation)
  PPP2CB group -> YAP1/WWTR1 (dephosphorylation)
  the complex of PPP1CA/PPP1CB/PPP1CC + TP53BP2 -> YAP1/WWTR1 (dephosphorylation)
  YAP1/WWTR1 => AREG; 112652257 [AFP]; ITGB2; FGF1
  the complex of SMAD4 + YAP1/WWTR1 + SMAD2/SMAD3 => SMAD7; SERPINE1; CCN2
  BMP2 group (BMP2, BMP4, BMP5, BMP6, BMP7, BMP8B, GDF5, GDF6, GDF7, AMH, 112642333 [BMP8]) -> BMPR1A/BMPR1B/BMPR2
  WNT1 group (WNT1, WNT2B, WNT2, WNT3, WNT3A, WNT4, WNT5A, WNT5B, WNT6, WNT7A, WNT7B, WNT8A, WNT8B, WNT9B, WNT9A, WNT10A, WNT10B, WNT11, WNT16) -> FZD7 group (FZD7, FZD1, FZD2, FZD3, FZD4, FZD5, FZD8, FZD6, FZD9, FZD10)
  FZD7 group -> DVL1/DVL2/DVL3
  the complex of CSNK1D/CSNK1E + DVL1/DVL2/DVL3 -| GSK3B
  GSK3B -| the complex of CTNNB1 + APC/APC2 + AXIN1/AXIN2 (phosphorylation)
  the complex of WWTR1 + YWHAZ group (YWHAZ, YWHAQ, YWHAB, YWHAE, YWHAG, YWHAH, 112654641 [YWHAB_Q_Z], 112661372 [YWHAB_Q_Z], 112665948 [YWHAB_Q_Z], 112671427 [YWHAB_Q_Z], 112671739 [YWHAB_Q_Z], 112648525 [YWHAE], 112649868 [YWHAG_H]) -| CSNK1D/CSNK1E
  CTNNB1 -> TCF7 group (TCF7, TCF7L1, TCF7L2, LEF1)
  the complex of SMAD1 + SMAD4 + YAP1 => ID1; ID2/118350044 [ID2]
  the complex of TCF7 group + TEAD3 group + YAP1 => AXIN1/AXIN2; NKD1/NKD2; MYC; CCND1/CCND2/CCND3; SOX2; SNAI2; BIRC2/112671445 [BIRC2_3]
  ACTB/ACTG1/112653534 [ACTB_G1] -> STK3 (indirect effect)
  CTNNA1/CTNNA3/CTNNA2 -> YWHAZ group
  YWHAZ group --- YAP1/WWTR1

[Genes]
  WNT2B (112663902): protein Wnt-2b [K00182]
  WNT2 (112670801): protein Wnt-2 isoform X2 [K00182]
  WNT3 (112652965): proto-oncogene Wnt-3 [K00312]
  WNT3A (112665303): protein Wnt-3a [K00312]
  WNT4 (112660019): protein Wnt-4 isoform X1 [K00408]
  WNT5A (112665934): protein Wnt-5a isoform X1 [K00444]
  WNT5B (112668992): protein Wnt-5b [K00444]
  WNT6 (112656503): protein Wnt-6 [K00445]
  WNT7A (112660989): protein Wnt-7a isoform X1 [K00572]
  WNT7B (112666027): protein Wnt-7b isoform X5 [K00572]
  WNT8A (112650067): protein Wnt-8a isoform X1 [K00714]
  WNT8B (112672198): protein Wnt-8b [K00714]
  WNT9B (112652984): protein Wnt-9b [K01064]
  WNT9A (112665302): protein Wnt-9a [K01064]
  WNT10A (112656502): protein Wnt-10a [K01357]
  WNT10B (112678278): protein Wnt-10b isoform X2 [K01357]
  WNT11 (112642157): protein Wnt-11 [K01384]
  WNT16 (112678075): protein Wnt-16 [K01558]
  APC (112653650): adenomatous polyposis coli protein isoform X1 [K02085]
  APC2 (112666189): adenomatous polyposis coli protein 2 isoform X3 [K02085]
  CTNNB1 (112668716): catenin beta-1 isoform X1 [K02105]
  AXIN1 (112640639): axin-1 isoform X2 [K02157]
  FZD2 (112655297): frizzled-2 [K02235]
  FZD3 (112669675): frizzled-3 isoform X1 [K02329]
  DVL1 (112647012): segment polarity protein dishevelled homolog DVL-1 isoform X1 [K02353]
  DVL2 (112647486): segment polarity protein dishevelled homolog DVL-2 isoform X1 [K02353]
  DVL3 (112662657): segment polarity protein dishevelled homolog DVL-3 isoform X2 [K02353]
  FZD4 (112642049): frizzled-4 [K02354]
  FZD5 (112656460): frizzled-5 [K02375]
  FZD8 (112678994): frizzled-8 [K02375]
  FZD6 (112662097): frizzled-6 isoform X1 [K02376]
  FZD7 (112656639): frizzled-7 [K02432]
  FZD1 (112674955): frizzled-1 [K02432]
  TCF7 (112650538): transcription factor 7 isoform X3 [K02620]
  FZD9 (112646159): frizzled-9 [K02842]
  FZD10 (112676414): frizzled-10 [K02842]
  GSK3B (112677588): glycogen synthase kinase-3 beta isoform X3 [K03083; EC 2.7.11.26]
  WNT1 (112678279): proto-oncogene Wnt-1 isoform X1 [K03209]
  NKD1 (112659941): naked cuticle [K03213]
  NKD2 (112662714): naked cuticle [K03213]
  FBXW11 (112651235): F-box/WD repeat-containing protein 11 isoform X1 [K03362]
  BTRC (112672220): F-box/WD repeat-containing protein 1A isoform X1 [K03362]
  PPP2R1A (112643382): serine/threonine-protein phosphatase 2A 65 kDa regulatory subunit A alpha isoform isoform X1 [K03456]
  PPP2R1B (112671356): serine/threonine-protein phosphatase 2A 65 kDa regulatory subunit A beta isoform isoform X1 [K03456]
  SERPINE1 (112646212): plasminogen activator inhibitor 1 [K03982]
  PARD3 (112679010): partitioning defective protein 3 [K04237]
  PPP2R2C (112653371): protein phosphatase 2, regulatory subunit B, gamma isoform X3 [K04354]
  PPP2R2B (112660214): serine/threonine-protein phosphatase 2A 55 kDa regulatory subunit B beta isoform isoform X1 [K04354]
  PPP2R2A (112669708): serine/threonine-protein phosphatase 2A 55 kDa regulatory subunit B alpha isoform isoform X1 [K04354]
  PPP2R2D (112672520): serine/threonine-protein phosphatase 2A 55 kDa regulatory subunit B delta isoform isoform X1 [K04354]
  MYC (112662261): myc proto-oncogene protein [K04377]
  PPP2CB (112643039): serine/threonine-protein phosphatase 2A catalytic subunit beta isoform [K04382; EC 3.1.3.16]
  PPP2CA (112649885): serine/threonine-protein phosphatase 2A catalytic subunit alpha isoform [K04382; EC 3.1.3.16]
  AXIN2 (112652925): axin-2 isoform X1 [K04385]
  TGFBR2 (112668662): TGF-beta receptor type-2 isoform X2 [K04388; EC 2.7.11.30]
  STK3 (112662539): serine/threonine-protein kinase 3 isoform X1 [K04412]
  TCF7L1 (112664304): transcription factor 7-like 1 [K04490]
  TCF7L2 (112672346): transcription factor 7-like 2 isoform X1 [K04491]
  LEF1 (112671621): lymphoid enhancer-binding factor 1 isoform X1 [K04492]
  SMAD2 (112647773): mothers against decapentaplegic homolog 2 isoform X1 [K04500]
  SMAD4 (112644105): mothers against decapentaplegic homolog 4 isoform X1 [K04501]
  CCND1 (112663184): G1/S-specific cyclin-D1 [K04503]
  BMP4 (112657550): bone morphogenetic protein 4 isoform X1 [K04662]
  BMP5 (112641784): bone morphogenetic protein 5 [K04663]
  GDF5 (112673866): growth/differentiation factor 5 [K04664]
  AMH (112666223): LOW QUALITY PROTEIN: muellerian-inhibiting factor [K04665]
  BMPR2 (112656670): bone morphogenetic protein receptor type-2 isoform X1 [K04671; EC 2.7.11.30]
  BMPR1A (112651931): bone morphogenetic protein receptor type-1A isoform X1 [K04673; EC 2.7.11.30]
  TGFBR1 (112649823): TGF-beta receptor type-1 isoform X1 [K04674; EC 2.7.11.30]
  SMAD1 (112654326): mothers against decapentaplegic homolog 1 [K04676]
  ID1 (112673764): DNA-binding protein inhibitor ID-1 [K04680]
  CDH1 (112646539): cadherin-1 [K05689]
  112646860: cadherin-1-like [K05689]
  CTNNA1 (112650087): catenin alpha-1 [K05691]
  CTNNA3 (112652001): catenin alpha-3 isoform X1 [K05691]
  CTNNA2 (112664282): catenin alpha-2 isoform X1 [K05691]
  ACTB (112646354): actin, cytoplasmic 1 isoform X1 [K05692]
  112653534: actin, cytoplasmic 2-like [K05692]
  ACTG1 (112672928): actin, cytoplasmic 2 [K05692]
  SNAI2 (112678427): zinc finger protein SNAI2 isoform X1 [K05706]
  PRKCI (112645948): protein kinase C iota type isoform X1 [K06069; EC 2.7.11.13]
  PALS1 (112658048): MAGUK p55 subfamily member 5 [K06091]
  PATJ (112647132): InaD-like protein [K06092]
  PARD6G (112643912): partitioning defective 6 homolog gamma [K06093]
  PARD6A (112646499): partitioning defective 6 homolog alpha isoform X1 [K06093]
  PARD6B (112674116): partitioning defective 6 homolog beta [K06093]
  LLGL1 (112647260): lethal(2) giant larvae protein [K06094]
  LLGL2 (112672804): lethal(2) giant larvae protein [K06094]
  PPP1CA (112659369): serine/threonine-protein phosphatase PP1-alpha catalytic subunit [K06269; EC 3.1.3.16]
  PPP1CB (112664593): serine/threonine-protein phosphatase PP1-beta catalytic subunit [K06269; EC 3.1.3.16]
  PPP1CC (112676539): serine/threonine-protein phosphatase PP1-gamma catalytic subunit [K06269; EC 3.1.3.16]
  ITGB2 (112669226): integrin beta-2 isoform X1 [K06464]
  112648525: LOW QUALITY PROTEIN: 14-3-3 protein epsilon-like [K06630]
  YWHAE (112677584): 14-3-3 protein epsilon isoform X4 [K06630]
  MOB1B (112652119): MOB kinase activator 1 [K06685]
  MOB1A (112664235): MOB kinase activator 1 [K06685]
  CCN2 (112644121): connective tissue growth factor (insulin-like growth factor-binding protein 8) [K06827]
  LATS1 (112644291): serine/threonine-protein kinase LATS1 isoform X1 [K08791; EC 2.7.11.1]
  LATS2 (112669548): serine/threonine-protein kinase LATS2 [K08791; EC 2.7.11.1]
  CSNK1D (112672971): casein kinase I isoform X1 [K08959; EC 2.7.11.1]
  CSNK1E (112668073): casein kinase I isoform X1 [K08960; EC 2.7.11.1]
  TEAD3 (112641467): transcriptional enhancer factor TEF-5 isoform X1 [K09448]
  TEAD2 (112645155): transcriptional enhancer factor TEF-4 isoform X3 [K09448]
  TEAD1 (112667648): transcriptional enhancer factor TEF-1 isoform X1 [K09448]
  TEAD4 (112669091): transcriptional enhancer factor TEF-3 isoform X1 [K09448]
  AREG (112652277): amphiregulin [K09782]
  RASSF1 (112665826): ras association domain-containing protein 1 isoform X2 [K09850]
  RASSF6 (112652218): Ras association domain-containing protein 6 [K09854]
  BBC3 (112645247): bcl-2-binding component 3 [K10132]
  TP73 (112646954): tumor protein p73 isoform X4 [K10148]
  CCND2 (112669048): G1/S-specific cyclin-D2 [K10151]
  CCND3 (112641579): G1/S-specific cyclin-D3 isoform X2 [K10152]
  DLG4 (112647484): disks large homolog 4 isoform X1 [K11828]
  DLG2 (112642075): discs large protein 2 [K12075]
  DLG1 (112676377): disks large homolog 1 isoform X1 [K12076]
  TGFB1 (112645426): transforming growth factor beta-1 proprotein isoform X1 [K13375]
  TGFB2 (112643136): transforming growth factor beta-2 proprotein isoform X1 [K13376]
  TGFB3 (112657820): transforming growth factor beta-3 proprotein [K13377]
  BMPR1B (112645135): bone morphogenetic protein receptor type-1B isoform X1 [K13578; EC 2.7.11.30]
  BIRC2 (112671444): baculoviral IAP repeat-containing protein 2 isoform X1 [K16060]
  112671445: baculoviral IAP repeat-containing protein 3 isoform X1 [K16060]
  112652257: alpha-fetoprotein-like isoform X1 [K16144]
  SCRIB (112662148): protein scribble [K16175]
  112654641: LOW QUALITY PROTEIN: 14-3-3 protein zeta/delta-like [K16197]
  112661372: 14-3-3 protein zeta/delta-like [K16197]
  YWHAZ (112661983): 14-3-3 protein zeta/delta [K16197]
  YWHAQ (112664855): 14-3-3 protein theta [K16197]
  112665948: 14-3-3 protein zeta/delta-like [K16197]
  112671427: 14-3-3 protein theta-like [K16197]
  112671739: 14-3-3 protein theta-like [K16197]
  YWHAB (112674006): 14-3-3 protein beta/alpha [K16197]
  YWHAG (112646175): 14-3-3 protein gamma [K16198]
  112649868: 14-3-3 protein gamma [K16198]
  YWHAH (112676845): 14-3-3 protein eta [K16198]
  BMP6 (112658600): bone morphogenetic protein 6 [K16620]
  BMP7 (112674160): bone morphogenetic protein 7 isoform X1 [K16621]
  BMP8B (112642325): bone morphogenetic protein 8B isoform X2 [K16622]
  112642333: LOW QUALITY PROTEIN: bone morphogenetic protein 8B [K16622]
  CRB1 (112648289): protein crumbs [K16681]
  CRB2 (112677173): protein crumbs [K16681]
  WTIP (112645541): Wilms tumor protein 1-interacting protein [K16682]
  AJUBA (112656975): LIM domain-containing protein ajuba isoform X1 [K16682]
  LIMD1 (112666815): LOW QUALITY PROTEIN: LIM domain-containing protein 1 [K16682]
  NF2 (112676789): merlin isoform X1 [K16684]
  WWC1 (112651245): protein KIBRA [K16685]
  SAV1 (112657035): scaffold protein salvador [K16686]
  YAP1 (112671449): transcriptional coactivator YAP1 [K16687]
  SOX2 (112662904): transcription factor SOX-2 [K16796]
  GLI2 (112647793): zinc finger protein GLI2 [K16798]
  AMOT (112649229): angiomotin [K16819]
  WWTR1 (112652528): WW domain-containing transcription regulator protein 1 [K16820]
  FRMD1 (112644443): FERM domain-containing protein 1 [K16821]
  FRMD6 (112657059): FERM domain-containing protein 6 [K16822]
  TP53BP2 (112648847): apoptosis-stimulating of p53 protein 2 [K16823]
  ID2 (112664873): DNA-binding protein inhibitor ID-2 [K17693]
  118350044: LOW QUALITY PROTEIN: DNA-binding protein inhibitor ID-2-like [K17693]
  FGF1 (112659082): fibroblast growth factor 1 isoform X2 [K18496]
  PRKCZ (112646980): protein kinase C zeta type isoform X1 [K18952; EC 2.7.11.13]
  SMAD7 (112648134): mothers against decapentaplegic homolog 7 [K19631]
  GDF6 (118352831): growth/differentiation factor 6 [K20012]
  GDF7 (112664750): growth/differentiation factor 7 [K20013]
  DLG3 (112671806): discs large protein 3 [K21098]
  BMP2 (112673617): bone morphogenetic protein 2 isoform X3 [K21283]
  SMAD3 (112675712): mothers against decapentaplegic homolog 3 isoform X1 [K23605]
  DLG5 (112652017): discs large protein 5 [K24050]

This pathway is Hippo signaling pathway - Canis lupus dingo (dingo).
KEGG pathway clud04390
Class: Environmental Information Processing > Signal transduction
